Lactobacillus vaccinostercus DSM 20634 (Tjmoutinho/Lactobacillus): Phenylalanine metabolism
Organism: Paucilactobacillus vaccinostercus DSM 20634
3 reactions and 3 genes.
The model file names no subsystems; reactions are grouped by the subsystem or pathway that their identifiers have in BiGG, VMH, KEGG or MetaCyc, so a group may be only a fragment of its pathway.

reaction | equation | compartment | EC | gene rule | PMID
2-phenylacetamide amidohydrolase | H2O + H+ + 2-Phenylacetamide <-> NH3 + PACT | cytosol | 3.5.1.4 | 1423813_._3_._peg_._1920 | -
acetaldehyde:NAD+ oxidoreductase (CoA-acetylating) | NAD + CoA + Acetaldehyde <-> NADH + Acetyl-CoA + H+ | cytosol | 1.2.1.10 | 1423813_._3_._peg_._1025 | -
L-Phenylalanine:2-oxoglutarate aminotransferase | 2-Oxoglutarate + L-Phenylalanine <-> L-Glutamate + Phenylpyruvate | cytosol | 2.6.1.1, 2.6.1.5, 2.6.1.57 | 1423813_._3_._peg_._1127 | -

Genes: 1423813_._3_._peg_._1920, 1423813_._3_._peg_._1025, 1423813_._3_._peg_._1127